C5-Branched dibasic acid metabolism in Salmonella enterica subsp. enterica serovar Javiana str. CFSAN001992
Subsystem of Path2Models BMID000000142227, a genome-scale metabolic model of Salmonella enterica subsp. enterica serovar Javiana str. CFSAN001992. It holds 5 reactions and 17 genes.
The model assigns no subsystems; reactions are grouped by the KEGG pathway of their KEGG reaction, so a group may be only a fragment of its pathway. Arrows are two-way because the pipeline did not curate directions.

1. R03898, EC 4.2.1.35
   H2O + citraconate(2-) ⇌ D-erythro-3-methylmalate(2-)  (intracellular)
   Genes: CFSAN001992_10450 or CFSAN001992_10455

2. (2R,3S)-3-methylmalate:NAD+ oxidoreductase, EC 1.1.1.85, 1.1.1.n5
   NADH(2-) + CO(2) + 2-oxobutanoate ⇌ D-erythro-3-methylmalate(2-) + NAD(+)  (intracellular)
   Genes: CFSAN001992_10445

3. (R)-2-Methylmalate hydro-lyase, EC 4.2.1.35
   H2O + citraconate(2-) ⇌ D-citramalate(2-)  (intracellular)
   Genes: CFSAN001992_10450 or CFSAN001992_10455

4. pyruvate:pyruvate acetaldehydetransferase (decarboxylating), EC 2.2.1.6, 4.1.3.18
   H(+) + 2 pyruvate ⇌ CO(2) + 2-acetyllactate  (intracellular)
   Genes: CFSAN001992_10420 or CFSAN001992_10425 or CFSAN001992_14160 or CFSAN001992_14165 or CFSAN001992_14655 or CFSAN001992_14660 or MetaCyc_GH9O_146_MONOMER or MetaCyc_GH9O_147_MONOMER or MetaCyc_GH9O_4707_MONOMER or MetaCyc_GH9O_4708_MONOMER or MetaCyc_GH9O_4836_MONOMER or MetaCyc_GH9O_4837_MONOMER

5. Itaconate:CoA ligase (ADP-forming), EC 6.2.1.5
   CoA + itaconate(2-) + ATP ⇌ itaconyl-CoA(5-) + ADP + phosphate  (intracellular)
   Genes: CFSAN001992_07695 or CFSAN001992_07700

Genes: CFSAN001992_10450, CFSAN001992_10455, CFSAN001992_10445, CFSAN001992_10420, CFSAN001992_10425, CFSAN001992_14160, CFSAN001992_14165, CFSAN001992_14655, CFSAN001992_14660, MetaCyc_GH9O_146_MONOMER, MetaCyc_GH9O_147_MONOMER, MetaCyc_GH9O_4707_MONOMER, MetaCyc_GH9O_4708_MONOMER, MetaCyc_GH9O_4836_MONOMER, MetaCyc_GH9O_4837_MONOMER, CFSAN001992_07695, CFSAN001992_07700